Pyruvate metabolism in Bifidobacterium pseudocatenulatum IPLA36007
Subsystem of AGORA2 Bifidobacterium pseudocatenulatum IPLA36007, a genome-scale metabolic model of Bifidobacterium pseudocatenulatum IPLA36007, version 2.01. It holds 11 reactions and 11 genes.

1. acetaldehyde dehydrogenase (acetylating) (ACALD), EC 1.2.1.10
   Acetaldehyde + Coenzyme A + Nicotinamide adenine dinucleotide <=> Acetyl-CoA + proton + Nicotinamide adenine dinucleotide - reduced  (cytosol)
   Genes: AW18_RS02755
   MetaNetX MNXR353

2. Acetyl-CoA:carbon-dioxide ligase (ADP-forming) (ACCOACL), EC 6.4.1.2
   Acetyl-CoA + Carboxybiotin-carboxyl-carrier protein => Holocarboxylase (biotin covalent bound to Lys residue of apoC) + Malonyl-CoA  (cytosol)
   Genes: AW18_RS03120 and AW18_RS03120
   MetaNetX MNXR48676

3. phosphotransacetylase (PTAr), EC 2.3.1.8
   Acetyl-CoA + hydrogenphosphate <=> Acetyl phosphate + Coenzyme A  (cytosol)
   Genes: AW18_RS05975
   MetaNetX MNXR4502

4. acetate kinase (ACKr), EC 2.7.2.1
   Acetate + ATP <=> Acetyl phosphate + ADP  (cytosol)
   Genes: AW18_RS05970
   MetaNetX MNXR390

5. 2-Oxogluterate synthase (AKGS), EC 1.2.4.2, 1.8.1.4, 2.3.1.61
   Carbon dioxide + Nicotinamide adenine dinucleotide - reduced + Succinyl-CoA => 2-Oxoglutarate + Coenzyme A + Nicotinamide adenine dinucleotide  (cytosol)
   Genes: AW18_RS00760
   MetaNetX MNXR595

6. alcohol dehydrogenase (glycerol) (ALCD19), EC 1.1.1.1
   D-Glyceraldehyde + proton + Nicotinamide adenine dinucleotide - reduced <=> Glycerol + Nicotinamide adenine dinucleotide  (cytosol)
   Genes: AW18_RS07050 or AW18_RS02755
   MetaNetX MNXR68334

7. L-Lactate dehydrogenase, irreversible (L_LACD)
   2 Ferricytochrome c + L-lactate => 2 Ferrocytochrome C + 2 proton + Pyruvate  (cytosol)
   Genes: AW18_RS01665 or AW18_RS08605

8. pyruvate formate lyase (PFL), EC 2.3.1.54
   Coenzyme A + Pyruvate => Acetyl-CoA + Formate  (cytosol)
   Genes: AW18_RS00500 or AW18_RS00505
   MetaNetX MNXR4175

9. L-Lactate dehydrogenase (ubiquinone) (L_LACD2), EC 1.1.2.3
   L-lactate + Ubiquinone-8 => Pyruvate + Ubiquinol-8  (cytosol)
   Genes: AW18_RS08605 or AW18_RS01665
   MetaNetX MNXR55668

10. L-Lactate dehydrogenase (menaquinone) (L_LACD3), EC 1.1.2.3
   L-lactate + Menaquinone 8 => Menaquinol 8 + Pyruvate  (cytosol)
   Genes: AW18_RS01665 or AW18_RS08605
   MetaNetX MNXR69304

11. phosphoenolpyruvate carboxylase, reversible (PPCr), EC 4.1.1.31
   proton + Oxaloacetate + hydrogenphosphate <=> Carbon dioxide + Water + Phosphoenolpyruvate  (cytosol)
   Genes: AW18_RS01690
   MetaNetX MNXR4381